Bile acid metabolism in Streptococcus agalactiae MRI Z1 038
Subsystem of AGORA2 Streptococcus agalactiae MRI Z1 038, a genome-scale metabolic model of Streptococcus agalactiae MRI Z1 038, version 2.01. It holds 3 reactions and 6 genes.

1. Glycodeoxycholate hydrolysis by bile salt hydrolase (EC 3.5.1.24)
   Glycodeoxycholic Acid + H2O → deoxycholic acid + Glycine + H+  (extracellular space)
   Genes: WP_000842266.1 or WP_031268364.1 or WP_001254339.1 or QOR44_RS00735 [WP_001231504.1] or SAG0145_RS213415

2. rxn03289
   3alpha,7alpha,12alpha,24-Tetrahydroxy-5beta-cholestanoyl-CoA + NAD+ ⇌ 3alpha,7alpha,12alpha-trihydroxy-24-oxo-5beta-cholestan-26-oyl-CoA(4-) + H+ + NADH  (cytosol)
   Genes: SAG0145_RS211485

3. Taurodeoxycholate hydrolysis by bile salt hydrolase (EC 3.5.1.24)
   H2O + Taurodeoxycholic acid → deoxycholic acid + Taurine  (extracellular space)
   Genes: WP_000842266.1 or WP_031268364.1 or WP_001254339.1 or QOR44_RS00735 [WP_001231504.1] or SAG0145_RS213415